One subsystem of NL_bin_6_pep (JianfengLiu1/Biohydrogen_GEMs_iMeta), a genome-scale metabolic model of an organism or community that the file does not name: 10 reactions and 7 genes.
The model file names no subsystems; reactions are grouped by the subsystem or pathway that their identifiers have in BiGG, VMH, KEGG or MetaCyc, so a group may be only a fragment of its pathway.

1. 3-deoxy-D-arabino-heptulosonate 7-phosphate synthetase, EC 2.5.1.54
   D-Erythrose 4-phosphate + H2O + Phosphoenolpyruvate → 2-Dehydro-3-deoxy-D-arabino-heptonate 7-phosphate + Phosphate  (cytosol)
   Genes: NL_bin_6_GM000207

2. 3-dehydroquinate synthase, EC 4.2.3.4
   2-Dehydro-3-deoxy-D-arabino-heptonate 7-phosphate → 3-Dehydroquinate + Phosphate  (cytosol)
   Genes: NL_bin_6_GM001137

3. 3-dehydroquinate dehydratase, irreversible, EC 4.2.1.10
   3-Dehydroquinate → 3-Dehydroshikimate + H2O  (cytosol)

4. Phenylalanine transaminase, EC 2.6.1.1, 2.6.1.5, 2.6.1.57, 2.6.1.9
   2-Oxoglutarate + L-Phenylalanine ⇌ L-Glutamate + Phenylpyruvate  (cytosol)
   Genes: NL_bin_6_GM000103 or NL_bin_6_GM000673 or NL_bin_6_GM001164

5. Tyrosine transaminase, EC 2.6.1.1, 2.6.1.5, 2.6.1.57, 2.6.1.9
   2-Oxoglutarate + L-Tyrosine ⇌ 3-(4-Hydroxyphenyl)pyruvate + L-Glutamate  (cytosol)
   Genes: NL_bin_6_GM000103 or NL_bin_6_GM000673 or NL_bin_6_GM001164

6. 3-phosphoshikimate 1-carboxyvinyltransferase, EC 2.5.1.19
   Phosphoenolpyruvate + Shikimate 5-phosphate ⇌ 5-O-(1-Carboxyvinyl)-3-phosphoshikimate + Phosphate  (cytosol)

7. Chorismate synthase, EC 4.2.3.5
   5-O-(1-Carboxyvinyl)-3-phosphoshikimate → Chorismate + Phosphate  (cytosol)
   Genes: NL_bin_6_GM000997

8. Chorismate mutase, EC 5.4.99.5
   Chorismate → Prephenate  (cytosol)
   Genes: NL_bin_6_GM000207

9. Prephenate dehydratase, EC 4.2.1.51, 4.2.1.91
   H+ + Prephenate → CO2 + H2O + Phenylpyruvate  (cytosol)

10. Tryptophanase (L-tryptophan), EC 4.1.99.1
   H2O + L-Tryptophan ⇌ Indole + Ammonium + Pyruvate  (cytosol)
   Genes: NL_bin_6_GM000411

Subsystem: Tyrosine, Tryptophan, and Phenylalanine Metabolism